Butirosin and neomycin biosynthesis in Thermoplasma volcanium (strain ATCC 51530 / DSM 4299 / JCM 9571 / NBRC 15438 / GSS1)
Subsystem of Path2Models BMID000000141411, a genome-scale metabolic model of Thermoplasma volcanium (strain ATCC 51530 / DSM 4299 / JCM 9571 / NBRC 15438 / GSS1). It holds 1 reaction and 1 gene.
The model assigns no subsystems; reactions are grouped by the KEGG pathway of their KEGG reaction, so a group may be only a fragment of its pathway. Arrows are two-way because the pipeline did not curate directions.

1. ATP:D-glucose 6-phosphotransferase, EC 2.7.1.1, 2.7.1.2
   H(+) + beta-D-glucose 6-phosphate(2-) + ADP ⇌ ATP + D-glucopyranose  (intracellular)
   Genes: TVG_RS03930 [TVN0728]